12842 (SBRG/Pseudomonas_putida_GEMs): Alternate Carbon and Nitrogen source, Nucleotide Metabolism
Organism: an organism or community that the file does not name
5 reactions and 5 genes.
The model file names no subsystems; reactions are grouped by the subsystem or pathway that their identifiers have in BiGG, VMH, KEGG or MetaCyc, so a group may be only a fragment of its pathway.

1. beta ureidopropionase (BUP), EC 3.5.1.6
   3-Ureidoisobutyrate + H2O + 2 H+ → L-3-Amino-isobutanoate + CO2 + Ammonium  (cytosol)
   Genes: PP_4034

2. 2 oxo 4 hydroxy 4 carboxy 5 ureidoimidazoline decarboxylase (5HPUDICDC_c)
   5-Hydroxy-2-oxo-4-ureido-2,5-dihydro-1H-imidazole-5-carboxylate + H+ → Allantoin + CO2  (cytosol)
   Genes: PP_4287

3. allantoin racemase (ALLTNRA), EC 5.1.99.3
   Allantoin (alltn__R_c) ⇌ Allantoin (alltn_c)  (cytosol)
   Genes: PP_4310

4. 2 oxo 4 hydroxy 4 carboxy 5 ureidoimidazoline decarboxylase alltn R producing (OHCUDC2)
   5-Hydroxy-2-oxo-4-ureido-2,5-dihydro-1H-imidazole-5-carboxylate + H+ → Allantoin + CO2  (cytosol)
   Genes: PP_s0001

5. uricase (URO_c), EC 1.7.3.3
   H2O + O2 + Urate → 5-Hydroxyisourate + Hydrogen peroxide + H+  (cytosol)
   Genes: PP_3099

Genes: PP_4310, PP_4034, PP_4287, PP_s0001, PP_3099